Phosphatidylethanolamine Biosynthesis PE(24:0/18:2(9Z,12Z)) (SMP0015846, PW016718)

Organism: Homo sapiens
Category: Metabolite Pathway / Metabolic

Summary
Phosphatidylethanolamines (PE) are a class of phospholipids that incorporate a phosphoric acid headgroup into a diacylglycerol backbone. They are the second most abundant phospholipid in eukaryotic cell membranes, and contrary to phosphatidylcholine, it is concentrated with phosphatidylserine in the cell membrane's inner leaflet. In Homo sapiens, there exist two phosphatidylethanolamine biosynthesis pathways. In the visualization, all enzymes that are dark green in colour are membrane-localized. The first pathway synthesizes phosphatidylethanolamine from ethanolamine via the Kennedy pathway. First, the cytosol-localized enzyme choline/ethanolamine kinase catalyzes the conversion of choline into phosphocholine. Second, choline-phosphate cytidylyltransferase, localized to the endoplasmic reticulum membrane, catalyzes the conversion of phosphocholine to CDP-choline. Last, choline/ethanolaminephosphotransferase catalyzes phosphatidylcholine biosynthesis from CDP-choline. It requires either magnesium or manganese ions as cofactors. Phosphatidylethanolamine is also synthesized from phosphatidylserine at the mitochondrial inner membrane by phosphatidylserine decarboxylase. Phosphatidylserine, itself, is synthesized using a base-exchange reaction with phosphatidylcholine. This reaction is catalyzed by phosphatidylserine synthase which is located in the endoplasmic reticulum membrane.

Proteins
Phosphatidylserine synthase 1 (PTDSS1, P48651); Phosphatidylserine decarboxylase proenzyme (PISD, Q9UG56); Ethanolamine-phosphate cytidylyltransferase (PCYT2, Q99447); Choline/ethanolaminephosphotransferase 1 (CEPT1, Q9Y6K0); Choline kinase alpha (CHKA, P35790)

Metabolites
Adenosine diphosphate; Adenosine triphosphate; CDP-Ethanolamine; Carbon dioxide; Choline; Cytidine monophosphate; Cytidine triphosphate; DG(24:0/18:2(9Z,12Z)/0:0); Ethanolamine; Hydrogen Ion; L-Serine; O-Phosphoethanolamine; PC(24:0/18:2(9Z,12Z)); PE(24:0/18:2(9Z,12Z)); PS(24:0/18:2(9Z,12Z)); Pyrophosphate

Steps
1. Ethanolamine + Adenosine triphosphate => Adenosine diphosphate + Hydrogen Ion + O-Phosphoethanolamine; catalyst: Choline kinase alpha (CHKA); EC 2.7.1.82
2. Cytidine triphosphate + O-Phosphoethanolamine => CDP-Ethanolamine + Pyrophosphate; catalyst: Ethanolamine-phosphate cytidylyltransferase (PCYT2); EC 2.7.7.14
3. DG(24:0/18:2(9Z,12Z)/0:0) + CDP-Ethanolamine => Cytidine monophosphate + PE(24:0/18:2(9Z,12Z)); catalyst: Choline/ethanolaminephosphotransferase 1 (CEPT1)
4. L-Serine + PC(24:0/18:2(9Z,12Z)) => PS(24:0/18:2(9Z,12Z)) + Choline; catalyst: Phosphatidylserine synthase 1 (PTDSS1); EC 2.7.8.-
5. PS(24:0/18:2(9Z,12Z)) => Carbon dioxide + PE(24:0/18:2(9Z,12Z)); catalyst: Phosphatidylserine decarboxylase proenzyme (PISD)

Linked pathways
Phosphatidylcholine Biosynthesis via PC(24:0/18:2(9Z,12Z))

References
PMID 22791820, PMID 10893425, PMID 19915674, PMID 1618328, PMID 16554811, PMID 15489334, PMID 9083101, PMID 14702039